Organism: Homo sapiens
Category: Metabolic

Summary:
A triglyceride (TG, triacylglycerol, TAG, or triacylglyceride) is an ester derived from glycerol and three fatty acids. Triglycerides are the main constituents of body fat in humans and other animals, as well as vegetable fat. They are also present in the blood to enable the bidirectional transference of adipose fat and blood glucose from the liver, and are a major component of human skin oils. (Wikipedia) De novo biosynthesis of triglycerides is also known as the phosphatidic acid pathway, and it is mainly associated with the liver and adipose tissue. All membrane-localized enzymes are coloured dark green in the image. First, dihydroxyacetone phosphate (or glycerone phosphate) from glycolysis is used by the cytosolic enzyme glycerol-3-phosphate dehydrogenase [NAD(+)] to synthesize sn-glycerol 3-phosphate. Second, the mitochondrial outer membrane enzyme glycerol-3-phosphate acyltransferase esterifies an acyl-group to the sn-1 position of sn-glycerol 3-phosphate to form 1-acyl-sn-glycerol 3-phosphate (lysophosphatidic acid or LPA). The next three steps are localized to the endoplasmic reticulum membrane. The enzyme 1-acyl-sn-glycerol-3-phosphate acyltransferase converts LPA into phosphatidic acid (1,2-diacyl-sn-glycerol 3-phosphate) by esterifying an acyl-group to the sn-2 position of the glycerol backbone. Next, magnesium-dependent phosphatidate phosphatase catalyzes the conversion of phosphatidic acid into diacylglycerol. Last, the enzyme diacylglycerol O-acyltransferase synthesizes triacylglycerol from diacylglycerol and a fatty acyl-CoA.

Steps:
1. NADH + Dihydroxyacetone phosphate + Hydrogen Ion => NAD + Glycerol 3-phosphate; catalyst: Glycerol-3-phosphate dehydrogenase [NAD(+)], cytoplasmic (GPD1)
2. Eicosanoyl-CoA + Glycerol 3-phosphate => Coenzyme A + LPA(20:0/0:0); catalyst: Glycerol-3-phosphate acyltransferase 1, mitochondrial (GPAM)
3. LPA(20:0/0:0) + Docosanoyl-CoA => Coenzyme A + PA(20:0/22:0); catalyst: 1-acyl-sn-glycerol-3-phosphate acyltransferase alpha (AGPAT1)
4. Water + PA(20:0/22:0) => Phosphate + DG(20:0/22:0/0:0); catalyst: Phosphatidate phosphatase LPIN1 (LPIN1)
5. Eicosatetraenoyl-CoA + DG(20:0/22:0/0:0) => Coenzyme A + TG(20:0/22:0/20:4(8Z,11Z,14Z,17Z)); catalyst: Diacylglycerol O-acyltransferase 1 (DGAT1)

Linked pathways:
Glycolysis via Dihydroxyacetone phosphate

Proteins:
Glycerol-3-phosphate acyltransferase 1, mitochondrial (GPAM, Q9HCL2); Glycerol-3-phosphate dehydrogenase [NAD(+)], cytoplasmic (GPD1, P21695); 1-acyl-sn-glycerol-3-phosphate acyltransferase alpha (AGPAT1, Q99943); Diacylglycerol O-acyltransferase 1 (DGAT1, O75907); Phosphatidate phosphatase LPIN1 (LPIN1, Q14693)

Metabolites:
Coenzyme A; DG(20:0/22:0/0:0); Dihydroxyacetone phosphate; Docosanoyl-CoA; Eicosanoyl-CoA; Eicosatetraenoyl-CoA; Glycerol 3-phosphate; Hydrogen Ion; LPA(20:0/0:0); NAD; NADH; PA(20:0/22:0); Phosphate; TG(20:0/22:0/20:4(8Z,11Z,14Z,17Z)); Water

References:
PMID 18238778, PMID 21873652, PMID 16214399, PMID 8944226, PMID 24549054, PMID 7772607, PMID 14702039, PMID 17974005

Pathway: De Novo Triacylglycerol Biosynthesis TG(20:0/22:0/20:4(8Z,11Z,14Z,17Z)) (SMP0018994, PW019869)